342617.7 (emmamglass/PATHGENN): Glutathione metabolism
Organism: Streptococcus agalactiae CJB111
4 reactions and 4 genes.
The model file names no subsystems; reactions are grouped by the subsystem or pathway that their identifiers have in BiGG, VMH, KEGG or MetaCyc, so a group may be only a fragment of its pathway.
Gene identifiers with a prefix, such as sagm:BSA_14560, appear to be sequence matches in KEGG and can belong to other species.

- Oxidized glutathione + NADPH + H+ <-> NADP + 2 GSH in the cytosol. Glutathione Reductase (Nadph) (EC 1.6.4.2, 1.8.1.7), encoded by sagm:BSA_14560 or llm:llmg_2331.
- R-S-Cysteinylglycine + H2O <-> R-S-Alanine + Glycine in the cytosol. Cytosol Aminopeptidase (EC 3.4.11.1, 3.4.11.2, 3.4.11.23), encoded by sag:SAG0986.
- Cys-Gly + H2O <-> Glycine + L-Cysteine in the cytosol. L-cysteinylglycine dipeptidase (EC 3.4.11.1, 3.4.11.2, 3.4.11.23), encoded by sag:SAG0986.
- ATP + L-Glutamate + L-Cysteine -> gamma-Glutamylcysteine + ADP + Phosphate + H+ in the cytosol. Gamma-Glutamylcysteine Synthetase (EC 6.3.2.2), encoded by sak:SAK_1841.